Pentose phosphate pathway in Escherichia coli KTE115
Subsystem of AGORA2 Escherichia coli KTE115, a genome-scale metabolic model of Escherichia coli KTE115, version 2.01. It holds 30 reactions and 47 genes.

reaction | equation | compartment | EC | gene rule | PMID
5-dehydro-D-gluconate reductase | 5-Dehydro-D-gluconate + H+ + NADPH <=> D-gluconate + NADP+ | cytosol | 1.1.1.69 | A1Y1_RS01610 or WP_001596443.1 | -
Gluconate dehydratase | D-gluconate => 2-Dehydro-3-deoxy-D-gluconate + H2O | cytosol | 4.2.1.39 | WP_001273738.1 | -
gluconokinase | ATP + D-gluconate => 6-Phospho-D-gluconate + ADP + H+ | cytosol | 2.7.1.12 | (A1Y1_RS01600 or A1Y1_RS06045 or WP_000108330.1) or (A1Y1_RS06045 or WP_000108330.1 or A1Y1_RS01600) | -
6-phosphogluconate dehydratase | 6-Phospho-D-gluconate => 2-Dehydro-3-deoxy-D-gluconate 6-phosphate + H2O | cytosol | 4.2.1.12 | 1182707.3.2005_2.peg | -
2-dehydro-3-deoxy-phosphogluconate aldolase | 2-Dehydro-3-deoxy-D-gluconate 6-phosphate => Glyceraldehyde 3-phosphate + Pyruvate | cytosol | 4.1.2.14 | - | -
2-Deoxy-D-ribose-5-phosphate acetaldehyde-lyase | 2-deoxy-D-ribose 5-phosphate(2-) <=> Acetaldehyde + Glyceraldehyde 3-phosphate | cytosol | 4.1.2.4 | A1Y1_RS01115 | -
Transaldolase | Glyceraldehyde 3-phosphate + Sedoheptulose 7-phosphate <=> D-Erythrose 4-phosphate + D-Fructose 6-phosphate | cytosol | 2.2.1.2 | 1182707.3.2684_41.peg or 1182707.3.4290_41.peg or 1182707.3.4774_41.peg or 1182707.3.832_41.peg | -
Sedoheptulose 1,7-bisphosphate D-glyceraldehyde-3-phosphate-lyase | Sedoheptulose 1,7-bisphosphate <=> Dihydroxyacetone phosphate + D-Erythrose 4-phosphate | cytosol | 4.1.2.13 | A1Y1_RS08865 or A1Y1_RS12640 or WP_000440775.1 | -
Transketolase | D-Erythrose 4-phosphate + D-xylulose 5-phosphate(2-) <=> D-Fructose 6-phosphate + Glyceraldehyde 3-phosphate | cytosol | 2.2.1.1 | 1182707.3.2685_42.peg or 1182707.3.3132_42.peg | -
D-xylulose-5-phosphate:thiamin diphosphate glycolaldehydetransferase | H+ + Thiamine diphosphate + D-xylulose 5-phosphate(2-) <=> alpha,beta-Dihydroxyethyl-ThDP + Glyceraldehyde 3-phosphate | cytosol | - | WP_000006815.1 | -
Transketolase | alpha-D-Ribose 5-phosphate + D-xylulose 5-phosphate(2-) <=> Glyceraldehyde 3-phosphate + Sedoheptulose 7-phosphate | cytosol | 2.2.1.1 | 1182707.3.2685_42.peg or 1182707.3.3132_42.peg | -
ATPSedoheptulose 7-phosphate 1-phosphotransferase | ATP + Sedoheptulose 7-phosphate => ADP + H+ + Sedoheptulose 1,7-bisphosphate | cytosol | 2.7.1.11 | A1Y1_RS03440 | -
Phosphogluconate Dehydrogenase | 6-Phospho-D-gluconate + NADP+ => CO2 + NADPH + D-ribulose 5-phosphate(2-) | cytosol | 1.1.1.351, 1.1.1.44 | 1182707.3.2252_18.peg | -
Ribulose 5-Phosphate 3-Epimerase | D-ribulose 5-phosphate(2-) <=> D-xylulose 5-phosphate(2-) | cytosol | 5.1.3.1 | (WP_000816280.1 or A1Y1_RS06315) or (A1Y1_RS12925 or WP_001028394.1) | -
Ribose-5-Phosphate Isomerase | alpha-D-Ribose 5-phosphate <=> D-ribulose 5-phosphate(2-) | cytosol | 5.3.1.6 | 1182707.3.4445_40.peg | -
Deoxyribokinase | ATP + 2-deoxy-D-ribose => 2-deoxy-D-ribose 5-phosphate(2-) + ADP + H+ | cytosol | 2.7.1.15 | WP_001551941.1 or A1Y1_RS04285 or WP_001521800.1 | -
2-Deoxy-D-Ribose 1-Phosphate 1, 5-Phosphomutase Ec:5.4.2.7 | 2-Deoxy-D-ribose 1-phosphate <=> 2-deoxy-D-ribose 5-phosphate(2-) | cytosol | 5.4.2.7 | (WP_001596252.1 or A1Y1_RS01105 or WP_000816471.1) or A1Y1_RS02200 | -
glucose 6-phosphate dehydrogenase | D-Glucose 6-phosphate + NADP+ => 6-phospho-D-glucono-1,5-lactone + H+ + NADPH | cytosol | - | A1Y1_RS14050 or WP_000301727.1 | -
6-Phosphogluconolactonase | 6-phospho-D-glucono-1,5-lactone + H2O => 6-Phospho-D-gluconate + H+ | cytosol | 3.1.1.31 | 1182707.3.716_32.peg | -
Glucose dehydrogenase (ubiquinone-8 as acceptor), periplasmatic | D-glucose [periplasm] + H2O [periplasm] + Ubiquinone-8 [cytosol] => D-gluconate [periplasm] + H+ [periplasm] + Ubiquinol-8 [cytosol] | several | - | - | -
D-glucose:ubiquinone oxidoreductase | D-glucose + Ubiquinone-8 => Gluconolactone + Ubiquinol-8 | cytosol | - | WP_001306211.1 | -
ATP:Sedoheptulose 1-Phosphotransferase | Sedoheptulose + ATP <=> Sedoheptulose 1-phosphate + ADP + H+ | cytosol | 2.7.1.3 | A1Y1_RS03060 | -
L-idonate 5-dehydrogenase | 5-Dehydro-D-gluconate + H+ + NADH <=> L-Idonate + NAD+ | cytosol | 1.1.1.264 | (WP_001197412.1 or A1Y1_RS01605) or (A1Y1_RS01605 or WP_001197412.1) | -
L-indonate 5-dehydrogenase (NADP) | 5-Dehydro-D-gluconate + H+ + NADPH => L-Idonate + NADP+ | cytosol | 1.1.1.264 | (WP_001197412.1 or A1Y1_RS01605) or (WP_001197412.1 or A1Y1_RS01605) | -
Phosphopentomutase | alpha-D-Ribose 1-phosphate <=> alpha-D-Ribose 5-phosphate | cytosol | 5.4.2.-, 5.4.2.2, 5.4.2.7 | (A1Y1_RS01105 or WP_001596252.1 or WP_000816471.1) or A1Y1_RS02200 | -
Phosphoribosylpyrophosphate Synthetase | ATP + alpha-D-Ribose 5-phosphate <=> AMP + H+ + 5-Phospho-alpha-D-ribose 1-diphosphate | cytosol | 2.7.6.1 | (A1Y1_RS17520 or WP_001298109.1) or WP_001551562.1 | -
Ribokinase | ATP + D-ribose => ADP + H+ + alpha-D-Ribose 5-phosphate | cytosol | 2.7.1.15 | WP_001551941.1 or A1Y1_RS04285 or WP_001521800.1 | -
D-Ribulokinase | ATP + D-ribulose => ADP + H+ + D-ribulose 5-phosphate(2-) | cytosol | 2.7.1.47 | (WP_000951845.1 or A1Y1_RS00680) or (A1Y1_RS12605 or WP_001195594.1) | -
L-ribulokinase (L-ribulose) | ATP + L-Ribulose => ADP + H+ + L-Ribulose 5-phosphate | cytosol | 2.7.1.16 | A1Y1_RS00680 or WP_000951845.1 | -
Xylulokinase | ATP + D-xylulose => ADP + H+ + D-xylulose 5-phosphate(2-) | cytosol | 2.7.1.17 | A1Y1_RS05335 | -

Genes: A1Y1_RS01610, WP_001596443.1, WP_001551941.1, A1Y1_RS04285, WP_001521800.1, A1Y1_RS01115, 1182707.3.2005_2.peg, A1Y1_RS08865, A1Y1_RS12640, WP_000440775.1, A1Y1_RS14050, WP_000301727.1, WP_001273738.1, WP_001306211.1, 1182707.3.2252_18.peg, A1Y1_RS01600, A1Y1_RS06045, WP_000108330.1, A1Y1_RS03060, WP_001197412.1, A1Y1_RS01605, A1Y1_RS03440, 1182707.3.716_32.peg, A1Y1_RS01105, WP_001596252.1, WP_000816471.1, A1Y1_RS02200, A1Y1_RS17520, WP_001298109.1, WP_001551562.1, WP_000951845.1, A1Y1_RS00680, A1Y1_RS12605, WP_001195594.1, WP_000816280.1, A1Y1_RS06315, A1Y1_RS12925, WP_001028394.1, 1182707.3.4445_40.peg, 1182707.3.2684_41.peg, 1182707.3.4290_41.peg, 1182707.3.4774_41.peg, 1182707.3.832_41.peg, WP_000006815.1, 1182707.3.2685_42.peg, 1182707.3.3132_42.peg, A1Y1_RS05335